Aminobenzoate degradation in Gardnerella greenwoodii 101
Subsystem of 904144.3 (emmamglass/bacterialvaginosis_interactions), a genome-scale metabolic model of Gardnerella greenwoodii 101. It holds 3 reactions and 3 genes.
The model file names no subsystems; reactions are grouped by the subsystem or pathway that their identifiers have in BiGG, VMH, KEGG or MetaCyc, so a group may be only a fragment of its pathway.
The model names genes by KEGG entries, such as vei:Veis_0353. These are probably homologs, not this organism's own genes.

reaction | equation | compartment | EC | gene rule | PMID
Acylamide aminohydrolase | Benzamide + H2O => Benzoate + NH3 | cytosol | 3.5.1.4 | vei:Veis_0353 or lagg:B0E33_10030 | -
nitrosobenzene:NADP+ oxidoreductase | Nitrobenzol + NADPH + H+ <=> Nitrosobenzene + H2O + NADP | cytosol | 1.7.1.- | ag:AAK26512 | -
hydroxylaminobenzene:NADP+ oxidoreductase | NADPH + H+ + Nitrosobenzene <=> N-Hydroxyarylamine + NADP | cytosol | 1.7.1.- | ag:AAK26512 | -

Genes: vei:Veis_0353, lagg:B0E33_10030, ag:AAK26512